Aminobenzoate degradation in Hungatella hathewayi
Subsystem of 154046.226 (emmamglass/ProbioticsAndWomensHealth), a genome-scale metabolic model of Hungatella hathewayi. It holds 8 reactions and 16 genes.
The model file names no subsystems; reactions are grouped by the subsystem or pathway that their identifiers have in BiGG, VMH, KEGG or MetaCyc, so a group may be only a fragment of its pathway.
Identifiers like capr:EQM14_04185 are KEGG genes, often of other species, which seem to stand in for this genome's matching genes.

1. 4-Nitrophenylphosphatase (rxn27618_c), EC 3.1.3.1, 3.1.3.2, 3.1.3.41
   4-Nitrophenyl phosphate + H2O <=> Phosphate + PNP  (cytosol)
   Genes: capr:EQM14_04185 or csh:Closa_2995

2. (S)-2-Hydroxy-2-Phenylacetate:Acceptor 2-Oxidoreductase (rxn07479_c), EC 1.1.99.31
   (S)-Mandelate + FMN <=> Benzoylformate + FMNH2  (cytosol)
   Genes: bhm:D558_0941

3. Acylamide aminohydrolase (rxn03869_c), EC 3.5.1.4
   Benzamide + H2O => NH3 + Benzoate  (cytosol)
   Genes: fbt:D770_25305 or lagg:B0E33_10030 or csh:Closa_2302 or vei:Veis_0353

4. Nitrile aminohydrolase (rxn03870_c), EC 3.5.5.1
   Cyanobenzene + 2 H2O <=> NH3 + Benzoate  (cytosol)
   Genes: ges:VT84_22790 or rxy:Rxyl_0235

5. vanillin:NAD oxidoreductase (rxn03969_c), EC 1.2.1.67
   Vanillin + H2O + NAD <=> Vanillate + NADH + 2 H+  (cytosol)
   Genes: pstg:E8M01_18255 or phr:C6569_00880

6. Benzoyl phosphate phosphohydrolase (rxn01034_c), EC 3.6.1.7
   Benzoyl phosphate + H2O => Phosphate + H+ + Benzoate  (cytosol)
   Genes: blab:EYS05_04260

7. 5-carboxyvanillate 5-carboxy-lyase (vanillate-forming) (rxn16138_c)
   4-Hydroxy-5-methoxy-1,3-benzenedicarboxylate + H+ => CO2 + Vanillate  (cytosol)
   Genes: npp:PP1Y_Mpl7839 or rdi:CMV14_14525 or brf:E4M01_02255

8. 4-Hydroxybenzoate Carboxy-Lyase (Phenol-Forming) (rxn00921_c), EC 4.1.1.61
   4-Hydroxybenzoate + H+ => Phenol + CO2  (cytosol)
   Genes: tpz:Tph_c23880

Genes: capr:EQM14_04185, csh:Closa_2995, bhm:D558_0941, fbt:D770_25305, lagg:B0E33_10030, csh:Closa_2302, vei:Veis_0353, ges:VT84_22790, rxy:Rxyl_0235, pstg:E8M01_18255, phr:C6569_00880, blab:EYS05_04260, npp:PP1Y_Mpl7839, rdi:CMV14_14525, brf:E4M01_02255, tpz:Tph_c23880